A KEGG organism pathway
Organism: Rhodococcus sp. BH4 (Prokaryotes > Bacteria > Actinomycetota > Rhodococcus)
The steps and any description are KEGG's general ones. This genome's genes are matched to them by orthology.

[Reaction sequence 1]
1) Catechol => cis,cis-Muconate. Catechol + Oxygen <=> cis,cis-Muconate (R00817, EC 1.13.11.1). Catalysed by catechol 1,2-dioxygenase: A0W34_26005.
2) cis,cis-Muconate <=> (S)-5-Oxo-2,5-dihydrofuran-2-acetate (R06989, EC 5.5.1.1). Catalysed by muconate cycloisomerase: A0W34_26000.
3) (S)-5-Oxo-2,5-dihydrofuran-2-acetate <=> 2-Oxo-2,3-dihydrofuran-5-acetate (R06990, EC 5.3.3.4). Catalysed by muconolactone D-isomerase: A0W34_25995.
4) 2-Oxo-2,3-dihydrofuran-5-acetate => 3-Oxoadipate. 2-Oxo-2,3-dihydrofuran-5-acetate + H2O <=> 3-Oxoadipate (R02991, EC 3.1.1.24). Catalysed by 3-oxoadipate enol-lactonase / 4-carboxymuconolactone decarboxylase: A0W34_25370.

[Further reactions]
Cyclohexane-1-carboxylate => trans-4-Hydroxycyclohexanecarboxylate. Cyclohexane-1-carboxylate + 2 Reduced ferredoxin + Oxygen + 2 H+ <=> trans-4-Hydroxycyclohexanecarboxylate + 2 Oxidized ferredoxin + H2O (R13327, EC 1.14.15.40). Catalysed by 3-phenylpropionate/trans-cinnamate dioxygenase ferredoxin reductase component: A0W34_03945, A0W34_18200, A0W34_29195, A0W34_29420; ferredoxin, 2Fe-2S: A0W34_29185, A0W34_29430.
2-Hydroxy-2,4-pentadienoate => 4-Hydroxy-2-oxopentanoate. 2-Hydroxy-2,4-pentadienoate + H2O <=> 4-Hydroxy-2-oxopentanoate (R02601, EC 4.2.1.80). Catalysed by 2-keto-4-pentenoate hydratase: A0W34_03895, A0W34_27775.
4-Hydroxy-2-oxopentanoate => Acetaldehyde + Pyruvate. Acetaldehyde + Pyruvate <=> 4-Hydroxy-2-oxopentanoate (R00750, EC 4.1.3.39). Catalysed by 4-hydroxy 2-oxovalerate aldolase: A0W34_03905, A0W34_27785.
Acetaldehyde <=> Acetyl-CoA. Acetaldehyde + CoA + NAD+ <=> Acetyl-CoA + NADH + H+ (R00228, EC 1.2.1.10). Catalysed by acetaldehyde dehydrogenase: A0W34_03900, A0W34_27780.
2-Hydroxymuconate semialdehyde => 2-Hydroxymuconate. 2-Hydroxymuconate semialdehyde + NAD+ + H2O <=> 2-Hydroxymuconate + NADH + H+ (R02762, EC 1.2.1.85). Catalysed by aminomuconate-semialdehyde/2-hydroxymuconate-6-semialdehyde dehydrogenase: A0W34_02445.
gamma-Oxalocrotonate => 2-Hydroxy-2,4-pentadienoate. gamma-Oxalocrotonate <=> 2-Hydroxy-2,4-pentadienoate + CO2 (R02602, EC 4.1.1.77). Catalysed by 2-oxo-3-hexenedioate decarboxylase: A0W34_02450.
2-Maleylacetate => 3-Oxoadipate. 3-Oxoadipate + NAD+ <=> 2-Maleylacetate + NADH + H+ (R02988, EC 1.3.1.32). Catalysed by maleylacetate reductase: A0W34_04170.
3-Oxoadipyl-CoA => Succinyl-CoA + Acetyl-CoA. Succinyl-CoA + Acetyl-CoA <=> CoA + 3-Oxoadipyl-CoA (R00829, EC 2.3.1.16). Catalysed by acetyl-CoA acyltransferase: A0W34_00810, A0W34_04250, A0W34_04410, A0W34_07005, A0W34_13435, A0W34_23675, A0W34_23720, A0W34_24495, A0W34_24505, A0W34_24895, A0W34_26300, A0W34_27065, A0W34_29665, A0W34_29965, A0W34_30305.
2-Maleylacetate => 3-Oxoadipate. 3-Oxoadipate + NADP+ <=> 2-Maleylacetate + NADPH + H+ (R02989, EC 1.3.1.32). Catalysed by maleylacetate reductase: A0W34_04170.
3,4-Dihydroxybenzoate => 3-Carboxy-cis,cis-muconate. 3,4-Dihydroxybenzoate + Oxygen <=> 3-Carboxy-cis,cis-muconate (R01631, EC 1.13.11.3). Catalysed by protocatechuate 3,4-dioxygenase, alpha subunit: A0W34_25360; protocatechuate 3,4-dioxygenase, beta subunit: A0W34_25355.
3-Carboxy-cis,cis-muconate => 2-Carboxy-2,5-dihydro-5-oxofuran-2-acetate. 2-Carboxy-2,5-dihydro-5-oxofuran-2-acetate <=> 3-Carboxy-cis,cis-muconate (R03307, EC 5.5.1.2). Catalysed by 3-carboxy-cis,cis-muconate cycloisomerase: A0W34_25365.
2-Carboxy-2,5-dihydro-5-oxofuran-2-acetate <=> 2-Oxo-2,3-dihydrofuran-5-acetate. 2-Carboxy-2,5-dihydro-5-oxofuran-2-acetate <=> 2-Oxo-2,3-dihydrofuran-5-acetate + CO2 (R03470, EC 4.1.1.44). Catalysed by 4-carboxymuconolactone decarboxylase: A0W34_16165, A0W34_20320, A0W34_31775; 3-oxoadipate enol-lactonase / 4-carboxymuconolactone decarboxylase: A0W34_25370.
Parapyruvate => Pyruvate. Parapyruvate <=> 2 Pyruvate (R00008, EC 4.1.3.17). Catalysed by 4-hydroxy-4-methyl-2-oxoglutarate aldolase: A0W34_01555.
4-Hydroxybenzoate <=> 3,4-Dihydroxybenzoate. 4-Hydroxybenzoate + Oxygen + NADPH + H+ <=> 3,4-Dihydroxybenzoate + NADP+ + H2O (R01298, EC 1.14.13.2). Catalysed by p-hydroxybenzoate 3-monooxygenase: A0W34_26815.
Pimeloyl-CoA => 6-Carboxyhex-2-enoyl-CoA. Pimeloyl-CoA + NAD+ <=> 6-Carboxyhex-2-enoyl-CoA + NADH + H+ (R05311, EC 1.3.1.62). Catalysed by pimeloyl-CoA dehydrogenase large subunit: A0W34_19535; pimeloyl-CoA dehydrogenase small subunit: A0W34_24145.
3-Hydroxypimeloyl-CoA => 3-Oxopimeloyl-CoA. 3-Hydroxypimeloyl-CoA + NAD+ <=> 3-Oxopimeloyl-CoA + NADH + H+ (R05305, EC 1.1.1.35). Catalysed by 3-hydroxyacyl-CoA dehydrogenase / enoyl-CoA hydratase / 3-hydroxybutyryl-CoA epimerase: A0W34_02065, A0W34_31475.
3-Oxopimeloyl-CoA => Glutaryl-CoA. 3-Oxopimeloyl-CoA + CoA <=> Glutaryl-CoA + Acetyl-CoA (R05586, EC 2.3.1.16). Catalysed by acetyl-CoA acyltransferase: A0W34_00810, A0W34_04250, A0W34_04410, A0W34_07005, A0W34_13435, A0W34_23675, A0W34_23720, A0W34_24495, A0W34_24505, A0W34_24895, A0W34_26300, A0W34_27065, A0W34_29665, A0W34_29965, A0W34_30305.
Glutaryl-CoA => Crotonoyl-CoA. Glutaryl-CoA + Electron-transferring flavoprotein <=> Crotonoyl-CoA + Reduced electron-transferring flavoprotein + CO2 (R02488, EC 1.3.8.6). Catalysed by glutaryl-CoA dehydrogenase: A0W34_23420.
Crotonoyl-CoA => (S)-3-Hydroxybutanoyl-CoA. (S)-3-Hydroxybutanoyl-CoA <=> Crotonoyl-CoA + H2O (R03026, EC 4.2.1.17). Catalysed by enoyl-CoA hydratase: A0W34_11390, A0W34_18870; 3-hydroxyacyl-CoA dehydrogenase / enoyl-CoA hydratase / 3-hydroxybutyryl-CoA epimerase: A0W34_02065, A0W34_31475.
(S)-3-Hydroxybutanoyl-CoA => Acetoacetyl-CoA. (S)-3-Hydroxybutanoyl-CoA + NADP+ <=> Acetoacetyl-CoA + NADPH + H+ (R01976, EC 1.1.1.157). Catalysed by 3-hydroxybutyryl-CoA dehydrogenase: A0W34_07755, A0W34_24090, A0W34_26650, A0W34_27280.
Acetoacetyl-CoA => Acetyl-CoA. 2 Acetyl-CoA <=> CoA + Acetoacetyl-CoA (R00238, EC 2.3.1.16, 2.3.1.9). Catalysed by acetyl-CoA C-acetyltransferase: A0W34_01130, A0W34_02060, A0W34_02160, A0W34_04435, A0W34_05335, A0W34_05815, A0W34_18570, A0W34_20425, A0W34_20845, A0W34_21580, A0W34_21585, A0W34_24845, A0W34_24965, A0W34_25380, A0W34_29650, A0W34_29870, A0W34_31470, A0W34_32185; acetyl-CoA acyltransferase: A0W34_00810, A0W34_04250, A0W34_04410, A0W34_07005, A0W34_13435, A0W34_23675, A0W34_23720, A0W34_24495, A0W34_24505, A0W34_24895, A0W34_26300, A0W34_27065, A0W34_29665, A0W34_29965, A0W34_30305.
4-Carboxy-4-hydroxy-2-oxoadipate <=> Oxaloacetate + Pyruvate (R00350, EC 4.1.3.17). Catalysed by 4-hydroxy-4-methyl-2-oxoglutarate aldolase: A0W34_01555.
Benzoate => (1R,6S)-1,6-Dihydroxycyclohexa-2,4-diene-1-carboxylate. Benzoate + NADH + H+ + Oxygen <=> (1R,6S)-1,6-Dihydroxycyclohexa-2,4-diene-1-carboxylate + NAD+ (R05621, EC 1.14.12.10). Catalysed by benzoate/toluate 1,2-dioxygenase subunit alpha: A0W34_26030; benzoate/toluate 1,2-dioxygenase subunit beta: A0W34_26035; benzoate/toluate 1,2-dioxygenase reductase component: A0W34_26040.
(1R,6S)-1,6-Dihydroxycyclohexa-2,4-diene-1-carboxylate => Catechol. (1R,6S)-1,6-Dihydroxycyclohexa-2,4-diene-1-carboxylate + NAD+ <=> Catechol + NADH + CO2 + H+ (R00813, EC 1.3.1.25). Catalysed by dihydroxycyclohexadiene carboxylate dehydrogenase: benD (A0W34_26045).
Benzoate => (1R,6S)-1,6-Dihydroxycyclohexa-2,4-diene-1-carboxylate. Benzoate + NADPH + H+ + Oxygen <=> (1R,6S)-1,6-Dihydroxycyclohexa-2,4-diene-1-carboxylate + NADP+ (R05622, EC 1.14.12.10). Catalysed by benzoate/toluate 1,2-dioxygenase subunit alpha: A0W34_26030; benzoate/toluate 1,2-dioxygenase subunit beta: A0W34_26035; benzoate/toluate 1,2-dioxygenase reductase component: A0W34_26040.

[Compounds on the reference map, across all species]
Pyruvate; Acetyl-CoA; Oxaloacetate; Acetaldehyde; Catechol; Succinyl-CoA; Phenol; 4-Hydroxybenzoate; Benzoate; 2,3-Dihydroxybenzoate; 3,4-Dihydroxybenzoate; Acetoacetyl-CoA; Benzoyl-CoA; Glutaryl-CoA; Hydroquinone; 3-Hydroxybenzoate; 2-Hydroxy-2,4-pentadienoate; 2,5-Dihydroxybenzoate; 2-Hydroxymuconate semialdehyde; 3-Oxoadipate; Crotonoyl-CoA; Pimeloyl-CoA; (S)-3-Hydroxybutanoyl-CoA; 3-Carboxy-cis,cis-muconate; 2-Carboxy-2,5-dihydro-5-oxofuran-2-acetate; Benzene; Resorcinol; 2-Maleylacetate; 3-Oxoadipyl-CoA; Glutaconyl-1-CoA; cis,cis-Muconate; 2-Hydroxymuconate; 4-Methoxybenzoate; Benzene-1,2,4-triol; 4-Hydroxybenzoyl-CoA; gamma-Oxalocrotonate; 2-Oxo-2,3-dihydrofuran-5-acetate; 4-Hydroxy-2-oxopentanoate; 2-Pyrone-4,6-dicarboxylate; 3-Hydroxy-cis,cis-muconate; 4-Oxocyclohexanecarboxylate; cis-1,2-Dihydrobenzene-1,2-diol; 4-Carboxy-4-hydroxy-2-oxoadipate; (1E,3E)-4-Hydroxybuta-1,3-diene-1,2,4-tricarboxylate; trans-4-Hydroxycyclohexanecarboxylate; (1E)-4-Oxobut-1-ene-1,2,4-tricarboxylate; 3-Carboxy-2-hydroxymuconate semialdehyde; 4-Carboxy-2-hydroxymuconate semialdehyde; 3-Carboxy-2,5-dihydro-5-oxofuran-2-acetate; 2-Hydroxy-2-hydropyrone-4,6-dicarboxylate; Parapyruvate; 4-Methylene-2-oxoglutarate; (1R,6S)-1,6-Dihydroxycyclohexa-2,4-diene-1-carboxylate; Cyclohexa-1,5-diene-1-carbonyl-CoA; 2-Aminobenzenesulfonate; 3-Sulfocatechol; 3-Hydroxypimeloyl-CoA; 3-Oxopimeloyl-CoA; 6-Carboxyhex-2-enoyl-CoA; 6-Hydroxycyclohex-1-ene-1-carbonyl-CoA; Cyclohexa-2,5-diene-1-carbonyl-CoA; Cyclohexa-1,4-diene-1-carbonyl-CoA; Cyclohex-1-ene-1-carbonyl-CoA; 2-Hydroxycyclohexane-1-carbonyl-CoA; 2-Oxocyclohexane-1-carbonyl-CoA; 6-Oxocyclohex-1-ene-1-carbonyl-CoA; Cyclohexane-1-carboxylate; Cyclohexane-1-carbonyl-CoA; 5-Carboxy-2-pentenoyl-CoA; (S)-5-Oxo-2,5-dihydrofuran-2-acetate; 3,4-Didehydroadipyl-CoA; 3,4-Didehydroadipyl-CoA semialdehyde; 2,3-Epoxy-2,3-dihydrobenzoyl-CoA; 2,6-Dihydroxybenzoate; cis-4-Hydroxycyclohexane-1-carboxylate; 4-Oxocyclohex-2-ene-1-carboxylate; 4-Oxocyclohex-2,5-dienecarboxylate

This pathway is Benzoate degradation - Rhodococcus sp. BH4.
KEGG pathway rhbh00362
Class: Metabolism > Xenobiotics biodegradation and metabolism

[Modules complete in this genome]
Benzoate degradation, benzoate => catechol / methylbenzoate => methylcatechol (M00551)
Catechol ortho-cleavage, catechol => 3-oxoadipate (M00568)

[Related pathways]
Glycolysis / Gluconeogenesis; Citrate cycle (TCA cycle); Tyrosine metabolism; Phenylalanine metabolism; Chlorocyclohexane and chlorobenzene degradation; Aminobenzoate degradation; Folate biosynthesis
